Helicobacter typhlonius ATCC BAA 367 (ModelSEED/AGORA2_models): TETRAHYDROBIOPTERIN METABOLISM
Organism: Helicobacter typhlonius
4 reactions and 2 genes.
The model file names no subsystems; reactions are grouped by the subsystem or pathway that their identifiers have in BiGG, VMH, KEGG or MetaCyc, so a group may be only a fragment of its pathway.

1. GTP 7, 8-8, 9-Dihydrolase (r0120), EC 3.5.4.16
   GTP + H2O → Formamidopyrimidine nucleoside triphosphate  (cytoplasm)
   Genes: folE

2. NADPH:6, 7-Dihydropteridine Oxidoreductase Ec:1.5.1.34 (r0398)
   6,7-dihydrobiopterin + H+ + NADPH → NADP+ + 5,6,7,8-tetrahydrobiopterin  (cytoplasm)
   Genes: BN2458_RS03885

3. 2-Amino-4-Hydroxy-6- (Erythro-1, 2, 3-Trihydroxypropyl) Dihydropteridine Triphosphate 7, 8-8, 9-Dihydrolase (r0708), EC 3.5.4.16
   7,8-dihydroneopterin 3-triphosphate(4-) + H2O → 2,5-Diamino-6-(5-triphosphoryl-3,4-trihydroxy-2-oxopentyl)- amino-4-oxopyrimidine  (cytoplasm)
   Genes: folE

4. GTP 7, 8-8, 9-Dihydrolase (r0777), EC 3.5.4.16
   2,5-Diaminopyrimidine nucleoside triphosphate → 2,5-Diamino-6-(5-triphosphoryl-3,4-trihydroxy-2-oxopentyl)- amino-4-oxopyrimidine  (cytoplasm)
   Genes: folE

Genes: folE, BN2458_RS03885